One subsystem of iMM904_NADcorrected_1127_FTHFLm_YPD (tlawrence3/Tasmanian-Devil), a genome-scale metabolic model of Saccharomyces cerevisiae S288C: 12 reactions and 16 genes.

1. glucose 6 phosphate dehydrogenase endoplasmic reticulum, EC 1.1.1.363, 1.1.1.49
   D Glucose 6 phosphate + Nicotinamide adenine dinucleotide phosphate → 6 phospho D glucono 1 5 lactone + H + Nicotinamide adenine dinucleotide phosphate reduced  (endoplasmic_reticulum)

2. phosphoglucomutase, EC 5.4.2.2, 5.4.2.5, 5.4.2.8
   D Glucose 1 phosphate ⇌ D Glucose 6 phosphate  (cytoplasm)
   Genes: PGM1 or PGM2

3. glucose 6 phosphate dehydrogenase
   D Glucose 6 phosphate + Nicotinamide adenine dinucleotide phosphate → 6 phospho D glucono 1 5 lactone + H + Nicotinamide adenine dinucleotide phosphate reduced  (cytoplasm)
   Genes: ZWF1

4. 6 phosphogluconolactonase, EC 3.1.1.31
   6 phospho D glucono 1 5 lactone + H2O → 6 Phospho D gluconate + H  (cytoplasm)
   Genes: SOL1 or SOL3 or SOL4 or SOL2

5. phosphogluconate dehydrogenase, EC 1.1.1.351, 1.1.1.44
   6 Phospho D gluconate + Nicotinamide adenine dinucleotide phosphate → CO2 + Nicotinamide adenine dinucleotide phosphate reduced + D Ribulose 5 phosphate  (cytoplasm)
   Genes: GND2 or GND1

6. ribulose 5 phosphate 3 epimerase, EC 5.1.3.1
   D Ribulose 5 phosphate ⇌ D Xylulose 5 phosphate  (cytoplasm)
   Genes: RPE1

7. transketolase, EC 2.2.1.1
   alpha D Ribose 5 phosphate + D Xylulose 5 phosphate ⇌ Glyceraldehyde 3 phosphate + Sedoheptulose 7 phosphate  (cytoplasm)
   Genes: TKL2 or TKL1

8. transaldolase, EC 2.2.1.2
   Glyceraldehyde 3 phosphate + Sedoheptulose 7 phosphate ⇌ D Erythrose 4 phosphate + D Fructose 6 phosphate  (cytoplasm)
   Genes: TAL1 or NQM1

9. transketolase, EC 2.2.1.1
   D Erythrose 4 phosphate + D Xylulose 5 phosphate ⇌ D Fructose 6 phosphate + Glyceraldehyde 3 phosphate  (cytoplasm)
   Genes: TKL1 or TKL2

10. ribose 5 phosphate isomerase, EC 5.3.1.6
   alpha D Ribose 5 phosphate ⇌ D Ribulose 5 phosphate  (cytoplasm)
   Genes: RKI1

11. phosphopentomutase, EC 5.4.2, 5.4.2.2, 5.4.2.7
   alpha D Ribose 1 phosphate ⇌ alpha D Ribose 5 phosphate  (cytoplasm)
   Genes: PGM1 or PGM2

12. ribokinase, EC 2.7.1.15
   ATP + D_Ribose → ADP + H + alpha D Ribose 5 phosphate  (cytoplasm)
   Genes: RBK1

Genes: ZWF1, GND2, GND1, SOL1, SOL3, SOL4, SOL2, PGM1, PGM2, RBK1, RPE1, RKI1, TAL1, NQM1, TKL2, TKL1

Subsystem: Pentose Phosphate Pathway